Threonine and Lysine Metabolism in an organism or community that the file does not name
Subsystem of SRR9221901.asm1 (Gibbons-Lab/2021_microbiome_course_data), a genome-scale metabolic model of an organism or community that the file does not name. It holds 17 reactions and 20 genes.
The model file names no subsystems; reactions are grouped by the subsystem or pathway that their identifiers have in BiGG, VMH, KEGG or MetaCyc, so a group may be only a fragment of its pathway.

1. Aminopropanol dehydrogenase reversible (APPLDHr), EC 1.1.1.75, 2.3.1.37
   Aminoacetone + H+ + NADH ⇌ 1-Aminopropan-2-ol + NAD+  (cytosol)

2. Aspartate kinase (ASPK), EC 2.7.2.4
   L-Aspartate + ATP ⇌ 4-Phospho-L-aspartate + ADP  (cytosol)
   Genes: k141_51_101

3. Aspartate-semialdehyde dehydrogenase (ASAD), EC 1.2.1.11
   L-Aspartate 4-semialdehyde + NADP+ + Phosphate ⇌ 4-Phospho-L-aspartate + H+ + NADPH  (cytosol)
   Genes: k141_70_396

4. L-allo-threonine dehydrogenase (ATHRDHr), EC 1.1.1.381
   L-Allo-threonine + NADP+ ⇌ L-2-Amino-3-oxobutanoate + H+ + NADPH  (cytosol)
   Genes: k141_1_24

5. Homoserine dehydrogenase (NADPH) (HSDy), EC 1.1.1.3
   L-Homoserine + NADP+ ⇌ L-Aspartate 4-semialdehyde + H+ + NADPH  (cytosol)
   Genes: k141_51_101 or k141_51_103

6. Dihydrodipicolinate synthase (DHDPS)
   L-Aspartate 4-semialdehyde + Pyruvate → 2,3-Dihydrodipicolinate + 2 H2O + H+  (cytosol)
   Genes: k141_70_395 or k141_98_5

7. Dihydrodipicolinate reductase (NADPH) (DHDPRy), EC 1.3.1.26
   2,3-Dihydrodipicolinate + H+ + NADPH → NADP+ + 2,3,4,5-Tetrahydrodipicolinate  (cytosol)
   Genes: k141_70_394

8. Tetrahydrodipicolinate succinylase (THDPS), EC 2.3.1.117
   H2O + Succinyl-CoA + 2,3,4,5-Tetrahydrodipicolinate → CoA + N-Succinyl-2-L-amino-6-oxoheptanedioate  (cytosol)

9. Succinyldiaminopimelate transaminase (SDPTA), EC 2.6.1.17
   2-Oxoglutarate + N-Succinyl-LL-2,6-diaminoheptanedioate ⇌ L-Glutamate + N-Succinyl-2-L-amino-6-oxoheptanedioate  (cytosol)
   Genes: k141_126_58 or k141_27_33 or k141_37_14 or k141_69_26 or k141_82_8

10. Homoserine kinase (HSK), EC 2.7.1.39
   ATP + L-Homoserine → ADP + H+ + O-Phospho-L-homoserine  (cytosol)
   Genes: k141_51_102

11. Threonine synthase (THRS), EC 4.2.3.1
   H2O + O-Phospho-L-homoserine → Phosphate + L-Threonine  (cytosol)
   Genes: k141_156_8

12. Threonine aldolase (THRA), EC 4.1.2.48, 4.1.2.5
   L-Threonine → Acetaldehyde + Glycine  (cytosol)
   Genes: k141_153_64 or k141_70_78

13. Succinyl-diaminopimelate desuccinylase (SDPDS), EC 3.5.1.18
   H2O + N-Succinyl-LL-2,6-diaminoheptanedioate → LL-2,6-Diaminoheptanedioate + Succinate  (cytosol)
   Genes: k141_126_70

14. Diaminopimelate epimerase (DAPE), EC 5.1.1.7
   LL-2,6-Diaminoheptanedioate ⇌ Meso-2,6-Diaminoheptanedioate  (cytosol)
   Genes: k141_82_9

15. Diaminopimelate decarboxylase (DAPDC), EC 4.1.1.20
   Meso-2,6-Diaminoheptanedioate + H+ → CO2 + L-Lysine  (cytosol)
   Genes: k141_51_70

16. Lysine decarboxylase (LYSDC), EC 4.1.1.18
   H+ + L-Lysine → 1,5-Diaminopentane + CO2  (cytosol)
   Genes: k141_51_149

17. L-allo-Threonine Aldolase (THRA2)
   L-Allo-threonine → Acetaldehyde + Glycine  (cytosol)
   Genes: k141_70_78